One subsystem of Model Exported from COBRA Toolbox (SysBioGTU/iPc610-PrevotellaCopri), a genome-scale metabolic model of an organism or community that the file does not name: 21 reactions and 26 genes.

- ATP(4-) + Acetate <=> ADP + Acetyl phosphate in the cytoplasm. acetate kinase (EC 2.7.2.1, 2.7.2.15), encoded by ackA. Included by getModelFromHomology
- Nicotinamide adenine dinucleotide + Ethanol <=> proton + Nicotinamide adenine dinucleotide - reduced + Acetaldehyde in the cytoplasm. alcohol dehydrogenase (ethanol) (EC 1.1.1.1, 1.1.1.71), encoded by PREVCOP_05479. Included by getModelFromHomology
- 2 proton [cytoplasm] + 0.5 O2 [cytoplasm] + Ubiquinol-8 [cytoplasm] => H2O [cytoplasm] + 2 proton [extracellular] + Ubiquinone-8 [cytoplasm]. cytochrome oxidase bd (ubiquinol-8: 2 protons), encoded by sdhC or (cydB and PREVCOP_04486). Included by getModelFromHomology
- Nicotinamide adenine dinucleotide + L-Lactate <=> proton + pyruvate + Nicotinamide adenine dinucleotide - reduced in the cytoplasm. L-lactate dehydrogenase (EC 1.1.1.27), encoded by PREVCOP_05065 and PREVCOP_05064 and PREVCOP_05063. Included by getModelFromHomology
- pyruvate + Coenzyme A => Acetyl-CoA + Formate in the cytoplasm. pyruvate formate lyase (EC 2.3.1.54), encoded by pflA and pflB. Included by getModelFromHomology
- pyruvate + Coenzyme A + Oxidized ferredoxin => proton + CO2 + Acetyl-CoA + Reduced ferredoxin in the cytoplasm. Pyruvate-flavodoxin oxidoreductase (EC 1.2.7.-), encoded by nifJ. Included by getModelFromHomology
- 2 proton + Reduced ferredoxin <=> Oxidized ferredoxin + H2 in the cytoplasm. hydrogen:ferredoxin oxidoreductase, encoded by PREVCOP_04486. Included by getModelFromHomology
- 2 proton [cytoplasm] + Ubiquinone-8 [cytoplasm] + H2 [cytoplasm] => 2 proton [extracellular] + Ubiquinol-8 [cytoplasm]. hydrogenase (ubiquinone-8: 2 protons), encoded by PREVCOP_04486. Included by getModelFromHomology
- Nicotinamide adenine dinucleotide phosphate + L-Malate => pyruvate + Nicotinamide adenine dinucleotide phosphate - reduced + CO2 in the cytoplasm. malic enzyme (NADP) (EC 1.1.1.40), encoded by PREVCOP_06000. Included by getModelFromHomology
- proton + Nicotinamide adenine dinucleotide - reduced + Ubiquinone-8 => Nicotinamide adenine dinucleotide + Ubiquinol-8 in the cytoplasm. NADH dehydrogenase (ubiquinone-8 ), encoded by PREVCOP_04740. Included by getModelFromHomology
- proton + Nicotinamide adenine dinucleotide - reduced + 2-Demethylmenaquinone 8 => Nicotinamide adenine dinucleotide + 2-Demethylmenaquinol 8 in the cytoplasm. NADH dehydrogenase (demethylmenaquinone-8 & 0 protons), encoded by PREVCOP_04740. Included by getModelFromHomology
- proton + Oxaloacetate => pyruvate + CO2 in the cytoplasm. oxaloacetate decarboxylase (EC 1.1.1.38, 1.1.1.40, 4.1.1.3), encoded by PREVCOP_03733. Included by getModelFromHomology
- Ubiquinone-8 + Glycolate => Ubiquinol-8 + Glyoxylate in the cytoplasm. Glycolate oxidase, encoded by PREVCOP_05065. Included by getModelFromHomology
- 2-Demethylmenaquinone 8 + Glycolate => 2-Demethylmenaquinol 8 + Glyoxylate in the cytoplasm. Glycolate oxidase, encoded by PREVCOP_05065. Included by getModelFromHomology
- Succinyl-CoA <=> (R)-Methylmalonyl-CoA in the cytoplasm. Methylmalonyl-CoA mutase, no gene assigned.
- (R)-Methylmalonyl-CoA <=> (S)-Methylmalonyl-CoA in the cytoplasm. methylmalonyl-CoA epimerase (EC 5.1.99.1), no gene assigned.
- 2 proton [cytoplasm] + Menaquinol 8 [cytoplasm] + 0.5 O2 [cytoplasm] => H2O [cytoplasm] + 2 proton [extracellular] + Menaquinone 8 [cytoplasm]. cytochrome oxidase bd (menaquinol-8: 2 protons), encoded by sdhC or (cydB and PREVCOP_04486). Included by getModelFromHomology
- proton + Nicotinamide adenine dinucleotide - reduced + Menaquinone 8 => Nicotinamide adenine dinucleotide + Menaquinol 8 in the cytoplasm. NADH dehydrogenase (menaquinone-8 & 0 protons), encoded by PREVCOP_04740. Included by getModelFromHomology
- Menaquinol 8 + 2 O2 => 2 proton + Menaquinone 8 + 2 Superoxide anion in the cytoplasm. quinol monooxygenase (menaquinol 8), encoded by sdhA and PREVCOP_06244. Included by getModelFromHomology
- 4 proton [cytoplasm] + Nicotinamide adenine dinucleotide - reduced [cytoplasm] + Menaquinone 8 [cytoplasm] => Nicotinamide adenine dinucleotide [cytoplasm] + 3 proton [extracellular] + Menaquinol 8 [cytoplasm]. NADH dehydrogenase (menaquinone-8 & 3 protons), encoded by nuoN and PREVCOP_03618 and nuoL and nuoK and PREVCOP_03621 and PREVCOP_03622 and nuoH and PREVCOP_03624 and nuoB and nuoA. Included by getModelFromHomology
- Menaquinone 8 + Glycolate => Menaquinol 8 + Glyoxylate in the cytoplasm. Glycolate oxidase, encoded by PREVCOP_05065. Included by getModelFromHomology

Genes: ackA, PREVCOP_05479, sdhC, cydB, PREVCOP_04486, PREVCOP_05065, PREVCOP_05064, PREVCOP_05063, PREVCOP_06000, PREVCOP_04740, nuoN, PREVCOP_03618, nuoL, nuoK, PREVCOP_03621, PREVCOP_03622, nuoH, PREVCOP_03624, nuoB, nuoA, PREVCOP_03733, pflA, pflB, nifJ, sdhA, PREVCOP_06244

Subsystem: Central Metabolism